Efferocytosis - Sphingopyxis sp. FD7
KEGG pathway spfd04148
Organism: Sphingopyxis sp. FD7 (Prokaryotes > Bacteria > Alphaproteobacteria > Sphingopyxis)
The steps and any description are KEGG's general ones. This genome's genes are matched to them by orthology.
Only part of this genome's gene assignments is listed here.
Class: Cellular Processes > Transport and catabolism

[Genes]
  SPYCA_1270: ubiquinol-cytochrome c reductase iron-sulfur subunit [K00411; EC 7.1.1.8]
  SPYCA_1856: arginase [K01476; EC 3.5.3.1]
  SPYCA_1096: ornithine decarboxylase [K01581; EC 4.1.1.17]
